One subsystem of SRR9274917.asm1 (Gibbons-Lab/2021_microbiome_course_data), a genome-scale metabolic model of an organism or community that the file does not name: 13 reactions and 18 genes.
The model file names no subsystems; reactions are grouped by the subsystem or pathway that their identifiers have in BiGG, VMH, KEGG or MetaCyc, so a group may be only a fragment of its pathway.

- ADP [cytosol] + 4 H+ [periplasm] + Phosphate [cytosol] <=> ATP [cytosol] + H2O [cytosol] + 3 H+ [cytosol]. ATP synthase (four protons for one ATP) (periplasm) (EC 3.6.3.14), encoded by (k141_95_82 and k141_95_83 and k141_95_84) or (k141_95_82 and k141_95_84 and k141_95_88) or (k141_95_82 and k141_95_83 and k141_95_84 and k141_95_88). MetaNetX MNXR96136.
- ATP [cytosol] + Calcium [extracellular space] + H2O [cytosol] => ADP [cytosol] + Calcium [cytosol] + H+ [cytosol] + Phosphate [cytosol]. Calcium transport via ABC system (EC 3.6.3.8), encoded by k141_64_57 or k141_93_54. Rhea 18105, 18106; MetaNetX MNXR96434.
- 2 H+ [cytosol] + Menaquinol 8 [cytosol] + 0.5 O2 [cytosol] => H2O [cytosol] + 2 H+ [periplasm] + Menaquinone 8 [cytosol]. Cytochrome oxidase bd (menaquinol-8: 2 protons) (periplasm), encoded by k141_115_14 and k141_80_1. MetaNetX MNXR97032.
- H+ + NADH + Ubiquinone-8 => NAD+ + Ubiquinol-8 in the cytosol. NADH dehydrogenase (ubiquinone-8 ), encoded by k141_91_7. Rhea 29107, 29108; MetaNetX MNXR101872.
- H+ + NADPH + Ubiquinone-8 => NADP+ + Ubiquinol-8 in the cytosol. NADPH Quinone Reductase (Ubiquinone-8), encoded by k141_91_7. Rhea 29111, 29112; MetaNetX MNXR101891.
- NAD+ + NADPH => NADH + NADP+ in the cytosol. NAD transhydrogenase (EC 1.6.1.1, 1.6.1.2, 1.6.1.3), encoded by k141_54_6 or (k141_54_4 and k141_54_6) or (k141_54_4 and k141_54_5 and k141_54_6). Rhea 11692, 11693; KEGG R00112; MetaNetX MNXR101898.
- ATP + Phosphate => ADP + Diphosphate in the cytosol. Polyphosphate kinase, encoded by k141_21_33 or k141_61_8.
- ATP + Diphosphate => ADP + Inorganic triphosphate in the cytosol. Polyphosphate kinase, encoded by k141_21_33 or k141_61_8.
- FADH2 + Ubiquinone-8 => FAD + Ubiquinol-8 in the cytosol. Succinate dehyrdogenase, encoded by k141_29_36. MetaNetX MNXR104630.
- Ubiquinone-8 + Succinate => Fumarate + Ubiquinol-8 in the cytosol. Succinate dehydrogenase (irreversible), encoded by k141_29_36. Rhea 29187, 29188; MetaNetX MNXR99641.
- Ubiquinol-8 [cytosol] + Tetrathionate [periplasm] => 2 H+ [periplasm] + Ubiquinone-8 [cytosol] + 2 Thiosulfate [periplasm]. Tetrathionate Dehydrogenase ubiquinone 8  periplasm, no gene assigned. MetaNetX MNXR104781.
- 2 H+ [periplasm] + NADH [cytosol] + NADP+ [cytosol] => 2 H+ [cytosol] + NAD+ [cytosol] + NADPH [cytosol]. NAD(P) transhydrogenase (periplasm) (EC 1.6.1.1), encoded by k141_54_4 and k141_54_6. MetaNetX MNXR104805.
- H+ + NADPH + Oxidized thioredoxin => NADP+ + Reduced thioredoxin in the cytosol. Thioredoxin reductase (NADPH) (EC 1.6.4.5, 1.8.1.9), encoded by k141_115_49 or k141_44_13 or k141_93_24 or (k141_115_49 and k141_93_24). KEGG R02016; MetaNetX MNXR104766.

Genes: k141_95_82, k141_95_83, k141_95_84, k141_95_88, k141_64_57, k141_93_54, k141_115_14, k141_80_1, k141_91_7, k141_54_6, k141_54_4, k141_54_5, k141_21_33, k141_61_8, k141_29_36, k141_115_49, k141_44_13, k141_93_24

Subsystem: Oxidative Phosphorylation